Pathway: Microbial metabolism in diverse environments - Tessaracoccus aquimaris (part 1 of 2)
KEGG pathway tes01120
Organism: Tessaracoccus aquimaris (Prokaryotes > Bacteria > Actinomycetota > Tessaracoccus)
The steps and any description are KEGG's general ones. This genome's genes are matched to them by orthology.
Class: Pathway map

[Pentose phosphate pathway, non-oxidative phase, fructose-6P => ribose-5P (module M00007, complete in this genome)]
Step 1: D-Fructose 6-phosphate + D-Glyceraldehyde 3-phosphate <=> D-Erythrose 4-phosphate + D-Xylulose 5-phosphate (R01067, EC 2.2.1.1). Catalysed by transketolase: BW730_10375, BW730_12125, BW730_12130.
Step 2: D-Erythrose 4-phosphate + D-Fructose 6-phosphate <=> Sedoheptulose 7-phosphate + D-Glyceraldehyde 3-phosphate. Sedoheptulose 7-phosphate + D-Glyceraldehyde 3-phosphate <=> D-Erythrose 4-phosphate + D-Fructose 6-phosphate (R08575, EC 2.2.1.2). Catalysed by transaldolase: BW730_04665.
Step 3: Sedoheptulose 7-phosphate + D-Glyceraldehyde 3-phosphate <=> D-Ribose 5-phosphate + D-Xylulose 5-phosphate (R01641, EC 2.2.1.1). Catalysed by transketolase: BW730_10375, BW730_12125, BW730_12130.
Step 4: D-Xylulose 5-phosphate <=> D-Ribulose 5-phosphate. D-Ribulose 5-phosphate <=> D-Xylulose 5-phosphate (R01529, EC 5.1.3.1). Catalysed by ribulose-phosphate 3-epimerase: BW730_05930.
Step 5: D-Ribulose 5-phosphate <=> D-Ribose 5-phosphate. D-Ribose 5-phosphate <=> D-Ribulose 5-phosphate (R01056, EC 5.3.1.6). Catalysed by ribose 5-phosphate isomerase B: BW730_02230, BW730_06340.

[Phosphate acetyltransferase-acetate kinase pathway, acetyl-CoA => acetate (module M00579, complete in this genome)]
Step 1: Acetyl-CoA <=> Acetyl phosphate. Acetyl-CoA + Orthophosphate <=> CoA + Acetyl phosphate (R00230, EC 2.3.1.8). Catalysed by phosphate acetyltransferase: BW730_08035, BW730_15335.
Step 2: Acetyl phosphate <=> Acetate. ATP + Acetate <=> ADP + Acetyl phosphate (R00315, EC 2.7.2.1). Catalysed by acetate kinase: BW730_15330.

[Pentose phosphate pathway (Pentose phosphate cycle) (module M00004, partly present)]
Step 1: beta-D-Glucose 6-phosphate <=> D-Glucono-1,5-lactone 6-phosphate. Reaction R02736 or R10907. No gene is listed for this step.
Step 2: D-Glucono-1,5-lactone 6-phosphate <=> 6-Phospho-D-gluconate. D-Glucono-1,5-lactone 6-phosphate + H2O <=> 6-Phospho-D-gluconate (R02035, EC 3.1.1.31). Catalysed by 6-phosphogluconolactonase: BW730_07505; 6-phosphogluconolactonase: BW730_13755.
Step 3: 6-Phospho-D-gluconate <=> D-Ribulose 5-phosphate. 6-Phospho-D-gluconate + NADP+ <=> D-Ribulose 5-phosphate + CO2 + NADPH + H+ (R01528, EC 1.1.1.44). Catalysed by 6-phosphogluconate dehydrogenase: BW730_02165, BW730_14585. Alternatively: 6-Phospho-D-gluconate + NAD+ <=> D-Ribulose 5-phosphate + CO2 + NADH + H+ (R10221, EC 1.1.1.343). Catalysed by 6-phosphogluconate dehydrogenase: BW730_02165, BW730_14585.
Step 4: D-Ribulose 5-phosphate <=> D-Xylulose 5-phosphate. Reaction R01529 (BW730_05930), as in step 4 of module M00007.
Step 5: From the product of step 3: D-Ribulose 5-phosphate <=> D-Ribose 5-phosphate. Reaction R01056 (BW730_02230, BW730_06340), as in step 5 of module M00007.
Step 6: D-Ribose 5-phosphate + D-Xylulose 5-phosphate <=> Sedoheptulose 7-phosphate + D-Glyceraldehyde 3-phosphate. Reaction R01641 (BW730_10375, BW730_12125, BW730_12130), as in step 3 of module M00007.
Step 7: Sedoheptulose 7-phosphate + D-Glyceraldehyde 3-phosphate <=> D-Erythrose 4-phosphate + D-Fructose 6-phosphate. Reaction R08575 (BW730_04665), as in step 2 of module M00007.
Step 8: D-Erythrose 4-phosphate + D-Xylulose 5-phosphate <=> D-Fructose 6-phosphate + D-Glyceraldehyde 3-phosphate. Reaction R01067 (BW730_10375, BW730_12125, BW730_12130), as in step 1 of module M00007.
Step 9: D-Fructose 6-phosphate <=> alpha-D-Glucose 6-phosphate. alpha-D-Glucose 6-phosphate <=> D-Fructose 6-phosphate (R13199, EC 5.3.1.9). Catalysed by glucose-6-phosphate isomerase: BW730_17100.
Step 10: alpha-D-Glucose 6-phosphate <=> beta-D-Glucose 6-phosphate (R02739, EC 5.1.3.15, 5.3.1.9). Catalysed by glucose-6-phosphate 1-epimerase: BW730_10395; glucose-6-phosphate isomerase: BW730_17100.

[Reductive citrate cycle (Arnon-Buchanan cycle) (module M00173, partly present)]
Step 1: Acetyl-CoA <=> Pyruvate. 2 Reduced ferredoxin + Acetyl-CoA + CO2 + 2 H+ <=> 2 Oxidized ferredoxin + Pyruvate + CoA (R01196, EC 1.2.7.1, 1.2.7.11). Catalysed by 2-oxoglutarate/2-oxoacid ferredoxin oxidoreductase subunit alpha: BW730_01385; pyruvate-ferredoxin/flavodoxin oxidoreductase: BW730_11580. Alternatively: Pyruvate + CoA + Oxidized flavodoxin <=> Acetyl-CoA + CO2 + Reduced flavodoxin (R10866, EC 1.2.8.1). Catalysed by pyruvate-ferredoxin/flavodoxin oxidoreductase: BW730_11580.
Step 2: Pyruvate <=> Phosphoenolpyruvate. ATP + Pyruvate + Orthophosphate <=> AMP + Phosphoenolpyruvate + Diphosphate (R00206, EC 2.7.9.1). Catalysed by pyruvate, orthophosphate dikinase: BW730_15290.
Step 3: Phosphoenolpyruvate <=> Oxaloacetate. Reaction R00345. No gene is listed for this step.
- Alternative to steps 2-3: Pyruvate <=> Oxaloacetate. ATP + Pyruvate + HCO3- <=> ADP + Orthophosphate + Oxaloacetate (R00344, EC 6.4.1.1). Catalysed by pyruvate carboxylase: BW730_11630.
Step 4: Oxaloacetate <=> (S)-Malate. (S)-Malate + NAD+ <=> Oxaloacetate + NADH + H+ (R00342, EC 1.1.1.37). Catalysed by malate dehydrogenase: BW730_09745.
Step 5: (S)-Malate <=> Fumarate. (S)-Malate <=> Fumarate + H2O (R01082, EC 4.2.1.2). Catalysed by fumarate hydratase, class II: BW730_12425.
Step 6: Fumarate <=> Succinate. Quinone + Succinate <=> Hydroquinone + Fumarate (R02164, EC 1.3.5.1). Catalysed by succinate dehydrogenase flavoprotein subunit: sdhA (BW730_02680), sdhA (BW730_14735); succinate dehydrogenase iron-sulfur subunit: BW730_02685, BW730_14730; succinate dehydrogenase cytochrome b subunit: BW730_02675, BW730_14740.
Step 7: Succinate <=> Succinyl-CoA. ATP + Succinate + CoA <=> ADP + Orthophosphate + Succinyl-CoA (R00405, EC 6.2.1.5). Catalysed by succinyl-CoA synthetase alpha subunit: BW730_09825; succinyl-CoA synthetase beta subunit: BW730_09830.
Step 8: Succinyl-CoA <=> 2-Oxoglutarate. 2 Reduced ferredoxin + Succinyl-CoA + CO2 + 2 H+ <=> 2 Oxidized ferredoxin + 2-Oxoglutarate + CoA (R01197, EC 1.2.7.11, 1.2.7.3). Catalysed by 2-oxoglutarate/2-oxoacid ferredoxin oxidoreductase subunit alpha: BW730_01385.
Step 9: 2-Oxoglutarate <=> Isocitrate. Isocitrate + NADP+ <=> 2-Oxoglutarate + CO2 + NADPH + H+ (R00267, EC 1.1.1.42). Catalysed by isocitrate dehydrogenase: BW730_00985.
Step 10: Isocitrate <=> cis-Aconitate. Reaction R01900. No gene is listed for this step.
Step 11: cis-Aconitate <=> Citrate. Reaction R01325. No gene is listed for this step.
Step 12: Citrate <=> (3S)-Citryl-CoA. Reaction R01322. No gene is listed for this step.
Step 13: (3S)-Citryl-CoA <=> Oxaloacetate + Acetyl-CoA. Reaction R00354. No gene is listed for this step.

[Reductive pentose phosphate cycle (Calvin cycle) (module M00165, partly present)]
Step 1: CO2 + D-Ribulose 1,5-bisphosphate <=> 3-Phospho-D-glycerate. Reaction R00024. No gene is listed for this step.
Step 2: 3-Phospho-D-glycerate <=> 3-Phospho-D-glyceroyl phosphate. ATP + 3-Phospho-D-glycerate <=> ADP + 3-Phospho-D-glyceroyl phosphate (R01512, EC 2.7.2.3). Catalysed by phosphoglycerate kinase: BW730_07530.
Step 3: 3-Phospho-D-glyceroyl phosphate <=> D-Glyceraldehyde 3-phosphate. D-Glyceraldehyde 3-phosphate + Orthophosphate + NAD+ <=> 3-Phospho-D-glyceroyl phosphate + NADH + H+ (R01061, EC 1.2.1.12). Catalysed by glyceraldehyde 3-phosphate dehydrogenase (phosphorylating): BW730_07535.
Step 4: D-Glyceraldehyde 3-phosphate <=> Glycerone phosphate (R01015, EC 5.3.1.1). Catalysed by triosephosphate isomerase (TIM): BW730_07525.
Step 5: D-Glyceraldehyde 3-phosphate + Glycerone phosphate <=> D-Fructose 1,6-bisphosphate. D-Fructose 1,6-bisphosphate <=> Glycerone phosphate + D-Glyceraldehyde 3-phosphate (R01068, EC 4.1.2.13). Catalysed by fructose-bisphosphate aldolase, class II: BW730_16930.
Step 6: D-Fructose 1,6-bisphosphate <=> D-Fructose 6-phosphate. Reaction R00762. No gene is listed for this step.
Step 7: D-Fructose 6-phosphate + D-Glyceraldehyde 3-phosphate <=> D-Erythrose 4-phosphate + D-Xylulose 5-phosphate. Reaction R01067 (BW730_10375, BW730_12125, BW730_12130), as in step 1 of module M00007.
Step 8: D-Erythrose 4-phosphate + Glycerone phosphate <=> Sedoheptulose 1,7-bisphosphate. Sedoheptulose 1,7-bisphosphate <=> Glycerone phosphate + D-Erythrose 4-phosphate (R01829, EC 4.1.2.13). Catalysed by fructose-bisphosphate aldolase, class II: BW730_16930.
Step 9: From the product of step 7: D-Erythrose 4-phosphate + D-Fructose 6-phosphate <=> Sedoheptulose 7-phosphate + D-Glyceraldehyde 3-phosphate. Reaction R08575 (BW730_04665), as in step 2 of module M00007.
Step 10: From the product of step 8: Sedoheptulose 1,7-bisphosphate <=> Sedoheptulose 7-phosphate. Reaction R01845. No gene is listed for this step.
Step 11: Sedoheptulose 7-phosphate + D-Glyceraldehyde 3-phosphate <=> D-Ribose 5-phosphate + D-Xylulose 5-phosphate. Reaction R01641 (BW730_10375, BW730_12125, BW730_12130), as in step 3 of module M00007.
Step 12: D-Ribose 5-phosphate <=> D-Ribulose 5-phosphate. Reaction R01056 (BW730_02230, BW730_06340), as in step 5 of module M00007.
Step 13: From the product of step 11: D-Xylulose 5-phosphate <=> D-Ribulose 5-phosphate. Reaction R01529 (BW730_05930), as in step 4 of module M00007.
Step 14: D-Ribulose 5-phosphate <=> D-Ribulose 1,5-bisphosphate. Reaction R01523. No gene is listed for this step.

[Semi-phosphorylative Entner-Doudoroff pathway, gluconate => glycerate-3P (module M00308, partly present)]
Step 1: D-Gluconic acid <=> 2-Dehydro-3-deoxy-D-gluconate. Reaction R01538. No gene is listed for this step.
Step 2: 2-Dehydro-3-deoxy-D-gluconate <=> 2-Dehydro-3-deoxy-6-phospho-D-gluconate. ATP + 2-Dehydro-3-deoxy-D-gluconate <=> ADP + 2-Dehydro-3-deoxy-6-phospho-D-gluconate (R01541, EC 2.7.1.45). Catalysed by 2-dehydro-3-deoxygluconokinase: BW730_03690, BW730_16335.
Step 3: 2-Dehydro-3-deoxy-6-phospho-D-gluconate <=> D-Glyceraldehyde 3-phosphate + Pyruvate (R05605, EC 4.1.2.14). Catalysed by 2-dehydro-3-deoxyphosphogluconate aldolase / (4S)-4-hydroxy-2-oxoglutarate aldolase: BW730_03695, BW730_16330.
Step 4: D-Glyceraldehyde 3-phosphate <=> 3-Phospho-D-glyceroyl phosphate. Reaction R01061 (BW730_07535), as in step 3 of module M00165.
Step 5: 3-Phospho-D-glyceroyl phosphate <=> 3-Phospho-D-glycerate. Reaction R01512 (BW730_07530), as in step 2 of module M00165.

[Further reactions]
- Acetyl-CoA <=> Malonyl-CoA. ATP + Acetyl-CoA + HCO3- <=> ADP + Orthophosphate + Malonyl-CoA (R00742, EC 6.4.1.2). Catalysed by acetyl-CoA/propionyl-CoA/long-chain acyl-CoA carboxylase, biotin carboxylase, biotin carboxyl carrier protein: BW730_09505.
- Propenoyl-CoA <=> Propanoyl-CoA. Propanoyl-CoA + NADP+ <=> Propenoyl-CoA + NADPH + H+ (R00919, EC 1.3.1.-). Catalysed by acrylyl-CoA reductase (NADPH): BW730_08515.
- Propanoyl-CoA <=> (S)-Methylmalonyl-CoA. ATP + Propanoyl-CoA + HCO3- <=> ADP + Orthophosphate + (S)-Methylmalonyl-CoA (R01859, EC 6.4.1.3). Catalysed by acetyl-CoA/propionyl-CoA/long-chain acyl-CoA carboxylase, biotin carboxylase, biotin carboxyl carrier protein: BW730_09505; propionyl-CoA/long-chain acyl-CoA carboxylase carboxyl transferase subunit: BW730_09465.
- (S)-Methylmalonyl-CoA <=> (R)-Methylmalonyl-CoA. (R)-Methylmalonyl-CoA <=> (S)-Methylmalonyl-CoA (R02765, EC 5.1.99.1). Catalysed by methylmalonyl-CoA/ethylmalonyl-CoA epimerase: BW730_06545.
- (R)-Methylmalonyl-CoA <=> Succinyl-CoA (R00833, EC 5.4.99.2). Catalysed by methylmalonyl-CoA mutase: BW730_16970, BW730_16975.
- Acetoacetyl-CoA <=> Acetyl-CoA. 2 Acetyl-CoA <=> CoA + Acetoacetyl-CoA (R00238, EC 2.3.1.9). Catalysed by acetyl-CoA C-acetyltransferase: BW730_00365.
- Catechol <=> 2-Hydroxymuconate semialdehyde. Catechol + Oxygen <=> 2-Hydroxymuconate semialdehyde (R00816, EC 1.13.11.2). Catalysed by catechol 2,3-dioxygenase: BW730_12335.
- Acetaldehyde <=> Acetyl-CoA. Acetaldehyde + CoA + NAD+ <=> Acetyl-CoA + NADH + H+ (R00228, EC 1.2.1.10). Catalysed by acetaldehyde dehydrogenase (acetylating): BW730_08070.
- 4-Methylcatechol <=> 2-Hydroxy-5-methyl-cis,cis-muconic semialdehyde. 4-Methylcatechol + Oxygen <=> 2-Hydroxy-5-methyl-cis,cis-muconic semialdehyde (R05295, EC 1.13.11.2). Catalysed by catechol 2,3-dioxygenase: BW730_12335.
- (2S)-Ethylmalonyl-CoA <=> (2R)-Ethylmalonyl-CoA (R09979, EC 5.1.99.1). Catalysed by methylmalonyl-CoA/ethylmalonyl-CoA epimerase: BW730_06545.
- Oxaloacetate + Acetyl-CoA <=> Citrate. Citrate + CoA <=> Acetyl-CoA + H2O + Oxaloacetate (R00351, EC 2.3.3.1). Catalysed by citrate synthase: BW730_04605, BW730_12960.
- Isocitrate <=> Oxalosuccinate. Isocitrate + NADP+ <=> Oxalosuccinate + NADPH + H+ (R01899, EC 1.1.1.42). Catalysed by isocitrate dehydrogenase: BW730_00985.
- Oxalosuccinate <=> 2-Oxoglutarate. Oxalosuccinate <=> 2-Oxoglutarate + CO2 (R00268, EC 1.1.1.42). Catalysed by isocitrate dehydrogenase: BW730_00985.
- 2-Oxoglutarate <=> L-Glutamate. L-Glutamate + NADP+ + H2O <=> 2-Oxoglutarate + Ammonia + NADPH + H+ (R00248, EC 1.4.1.13, 1.4.1.4). Catalysed by glutamate dehydrogenase (NADP+): BW730_03645; glutamate synthase (NADPH) large chain: BW730_06350.
- 5-Oxopentanoate <=> Glutarate. 5-Oxopentanoate + NAD+ + H2O <=> Glutarate + NADH + H+ (R02401, EC 1.2.1.20). Catalysed by succinate-semialdehyde dehydrogenase / glutarate-semialdehyde dehydrogenase: BW730_03885.
- (S)-2-Hydroxyglutarate <=> 2-Oxoglutarate. (S)-2-Hydroxyglutarate + Quinone <=> 2-Oxoglutarate + Hydroquinone (R12217, EC 1.1.5.13). Catalysed by (S)-2-hydroxyglutarate dehydrogenase: BW730_17460.
- L-Lysine <=> D-Lysine (R00460, EC 5.1.1.10). Catalysed by amino-acid racemase: BW730_01145.
- D-Glycerate <=> 2-Phospho-D-glycerate. D-Glycerate + ATP <=> 2-Phospho-D-glycerate + ADP (R08572, EC 2.7.1.165). Catalysed by glycerate 2-kinase: BW730_08325, BW730_11765.
- 2-Phospho-D-glycerate <=> Phosphoenolpyruvate. 2-Phospho-D-glycerate <=> Phosphoenolpyruvate + H2O (R00658, EC 4.2.1.11). Catalysed by enolase 1/2/3: BW730_11205.
- trans-Cinnamate <=> cis-3-(3-Carboxyethenyl)-3,5-cyclohexadiene-1,2-diol. trans-Cinnamate + Oxygen + NADH + H+ <=> cis-3-(3-Carboxyethenyl)-3,5-cyclohexadiene-1,2-diol + NAD+ (R06783, EC 1.14.12.19). Catalysed by 3-phenylpropionate/trans-cinnamate dioxygenase ferredoxin reductase component: BW730_11415; 3-phenylpropionate/trans-cinnamate dioxygenase ferredoxin component: BW730_07395.
- 2-(1,2-Epoxy-1,2-dihydrophenyl)acetyl-CoA <=> 2-Oxepin-2(3H)-ylideneacetyl-CoA (R09837, EC 5.3.3.18). Catalysed by 2-(1,2-epoxy-1,2-dihydrophenyl)acetyl-CoA isomerase: BW730_05280.
- 3-Oxo-5,6-dehydrosuberyl-CoA <=> 5-Carboxy-2-pentenoyl-CoA. 3-Oxo-5,6-dehydrosuberyl-CoA + CoA <=> 5-Carboxy-2-pentenoyl-CoA + Acetyl-CoA (R09839, EC 2.3.1.223). Catalysed by 2-(1,2-epoxy-1,2-dihydrophenyl)acetyl-CoA isomerase: BW730_05280.
- Acetate <=> Acetyl-CoA. ATP + Acetate + CoA <=> AMP + Diphosphate + Acetyl-CoA (R00235, EC 6.2.1.1). Catalysed by acetyl-CoA synthetase: BW730_09555.
- Formate + Tetrahydrofolate <=> 10-Formyltetrahydrofolate. Tetrahydrofolate + Formate + ATP <=> ADP + Orthophosphate + 10-Formyltetrahydrofolate (R00943, EC 6.3.4.3). Catalysed by formate--tetrahydrofolate ligase: BW730_13240.
- 10-Formyltetrahydrofolate <=> 5,10-Methenyltetrahydrofolate. 5,10-Methenyltetrahydrofolate + H2O <=> 10-Formyltetrahydrofolate + H+ (R01655, EC 3.5.4.9). Catalysed by methylenetetrahydrofolate dehydrogenase (NADP+) / methenyltetrahydrofolate cyclohydrolase: BW730_09800.
- 5,10-Methenyltetrahydrofolate <=> 5,10-Methylenetetrahydrofolate. 5,10-Methylenetetrahydrofolate + NADP+ <=> 5,10-Methenyltetrahydrofolate + NADPH (R01220, EC 1.5.1.5). Catalysed by methylenetetrahydrofolate dehydrogenase (NADP+) / methenyltetrahydrofolate cyclohydrolase: BW730_09800.
- (2R)-3-Sulfolactate <=> 3-Sulfopyruvate. (2R)-3-Sulfolactate + NAD+ <=> 3-Sulfopyruvate + NADH + H+ (R07136, EC 1.1.1.37). Catalysed by malate dehydrogenase: BW730_09745.
- 4-Phospho-L-aspartate <=> L-Aspartate 4-semialdehyde. L-Aspartate 4-semialdehyde + Orthophosphate + NADP+ <=> 4-Phospho-L-aspartate + NADPH + H+ (R02291, EC 1.2.1.11). Catalysed by aspartate-semialdehyde dehydrogenase: BW730_00050.
- L-Ribulose 5-phosphate <=> D-Xylulose 5-phosphate (R05850, EC 5.1.3.4). Catalysed by L-ribulose-5-phosphate 4-epimerase: BW730_04420.
- D-Fructose 6-phosphate <=> D-Fructose 1,6-bisphosphate. ATP + D-Fructose 6-phosphate <=> ADP + D-Fructose 1,6-bisphosphate (R00756, EC 2.7.1.11). Catalysed by ATP-dependent phosphofructokinase / diphosphate-dependent phosphofructokinase: BW730_17190.
- Sulfate <=> Adenylyl sulfate. ATP + Sulfate <=> Diphosphate + Adenylyl sulfate (R00529, EC 2.7.7.4). Catalysed by sulfate adenylyltransferase subunit 1: BW730_00495; sulfate adenylyltransferase subunit 2: BW730_00490.
- Sulfite <=> Hydrogen sulfide. Hydrogen sulfide + 6 Oxidized ferredoxin + 3 H2O <=> Sulfite + 6 Reduced ferredoxin + 6 H+ (R00859, EC 1.8.7.1). Catalysed by sulfite reductase (ferredoxin): BW730_00480.
- 2-Oxo-2,3-dihydrofuran-5-acetate <=> 3-Oxoadipate. 2-Oxo-2,3-dihydrofuran-5-acetate + H2O <=> 3-Oxoadipate (R02991, EC 3.1.1.24). Catalysed by 3-oxoadipate enol-lactonase / 4-carboxymuconolactone decarboxylase: BW730_10175.
- Nitrite <=> Nitrate. Nitrite + Acceptor + H2O <=> Nitrate + Reduced acceptor (R00798, EC 1.7.99.-). Catalysed by nitrate reductase / nitrite oxidoreductase, beta subunit: BW730_00805; nitrate reductase gamma subunit: BW730_00815.
- Nitrite <=> Nitric oxide. Nitric oxide + H2O + Ferricytochrome c <=> Nitrite + Ferrocytochrome c + H+ (R00783, EC 1.7.2.1). Catalysed by nitrite reductase (NO-forming): BW730_11525.
- Nitrite <=> Nitric oxide. Nitric oxide + H2O + Oxidized azurin <=> Nitrite + Reduced azurin + H+ (R00785, EC 1.7.2.1). Catalysed by nitrite reductase (NO-forming): BW730_11525.
- Nitrate <=> Nitrite. Nitrate + Hydroquinone <=> Nitrite + Quinone + H2O (R09497, EC 1.7.5.1). Catalysed by nitrate reductase / nitrite oxidoreductase, beta subunit: BW730_00805; nitrate reductase gamma subunit: BW730_00815.
- Nitrite <=> Ammonia. Ammonia + 2 H2O + 6 Ferricytochrome c <=> Nitrite + 6 Ferrocytochrome c + 6 H+ (R05712, EC 1.7.2.2). Catalysed by nitrite reductase (cytochrome c-552): BW730_01020.
- Acetaldehyde <=> Acetate. Acetaldehyde + NAD+ + H2O <=> Acetate + NADH + H+ (R00710, EC 1.2.1.3). Catalysed by aldehyde dehydrogenase (NAD+): BW730_08425.
- Acetaldehyde <=> Acetate. Acetaldehyde + NADP+ + H2O <=> Acetate + NADPH + H+ (R00711, EC 1.2.1.-). Catalysed by aldehyde dehydrogenase: BW730_12825.
- Succinate <=> Succinyl-CoA. Succinyl-CoA + Acetate <=> Acetyl-CoA + Succinate (R10343, EC 2.8.3.18). Catalysed by succinyl-CoA:acetate CoA-transferase: BW730_17470.
- Pyruvate <=> Phosphoenolpyruvate. ATP + Pyruvate <=> ADP + Phosphoenolpyruvate (R00200, EC 2.7.1.40). Catalysed by pyruvate kinase: BW730_07765.
